One subsystem of 1430899.3 (emmamglass/ProbioticsAndWomensHealth), a genome-scale metabolic model of Listeria fleischmannii 1991: 27 reactions and 35 genes.
The model file names no subsystems; reactions are grouped by the subsystem or pathway that their identifiers have in BiGG, VMH, KEGG or MetaCyc, so a group may be only a fragment of its pathway.
Gene identifiers with a prefix, such as mamo:A6B35_32655, appear to be sequence matches in KEGG and can belong to other species.

reaction | equation | compartment | EC | gene rule | PMID
Creatine amidinohydrolase | Creatine + H2O -> Urea + Sarcosine | cytosol | 3.5.3.3 | mamo:A6B35_32655 or sace:GIY23_15095 | -
Aspartate Kinase | ATP + L-Aspartate <-> 4-Phospho-L-aspartate + ADP | cytosol | 2.7.2.4 | lin:lin2473 or lmh:LMHCC_1132 or lin:lin1198 | -
Aspartate-Semialdehyde Dehydrogenase | NADPH + H+ + 4-Phospho-L-aspartate <-> L-Aspartate4-semialdehyde + NADP + Phosphate | cytosol | 1.2.1.11 | lmn:LM5578_1578 or kci:CKCE_0405 | -
Homoserine Dehydrogenase | NAD + L-Homoserine <-> NADH + H+ + L-Aspartate4-semialdehyde | cytosol | 1.1.1.3 | lmo:lmo2547 | -
Homoserine Dehydrogenase | NADP + L-Homoserine <-> NADPH + H+ + L-Aspartate4-semialdehyde | cytosol | 1.1.1.3 | lmo:lmo2547 | -
R09800 | Ectoine + H2O <-> (2S)-2-acetamido-4-aminobutanoate | cytosol | 3.5.4.44 | gtn:GTNG_2272 | -
L-O-Phosphoserine phosphohydrolase | phosphoserine + H2O -> Phosphate + L-Serine | cytosol | 3.1.3.3 | bsy:I653_06750 or obj:EIO64_02585 | -
L-Serine Ammonia-Lyase | L-Serine -> NH3 + Pyruvate | cytosol | 4.2.1.13, 4.3.1.17, 4.3.1.19 | lmon:LMOSLCC2376_1773 or lwi:UE46_06550 or lmo:lmo1813 or lwi:UE46_03360 | -
5,10-Methylenetetrahydrofolate:glycine hydroxymethyltransferase | L-Serine + Tetrahydrofolate <-> H2O + Glycine + 5-10-Methylenetetrahydrofolate | cytosol | 2.1.2.1 | lii:JL52_12910 or aji:C0Z10_10315 | -
Glycine-Cleavage Complex (Lipoylprotein), Mitochondrial | Glycine + H+ + Lipoylprotein <-> CO2 + S-Aminomethyldihydrolipoylprotein | cytosol | 1.4.4.2 | lsg:lse_1266 or liv:LIV_1300 | -
S-Aminomethyldihydrolipoylprotein:(6S)-Tetrahydrofolate Aminomethyltransferase (Ammonia-Forming) | S-Aminomethyldihydrolipoylprotein + Tetrahydrofolate <-> NH3 + 5-10-Methylenetetrahydrofolate + Dihydrolipolprotein | cytosol | 2.1.2.10 | lwi:UE46_08615 | -
dihydrolipoylprotein:NAD+ oxidoreductase | Dihydrolipolprotein + NAD <-> Lipoylprotein + NADH + H+ | cytosol | 1.8.1.4 | lmoe:BN418_1273 or lin:lin1408 | -
Rxn0-5234.M.Chlamyexp.L-Allo-Threonine | L-Allothreonine <-> Glycine + Acetaldehyde | cytosol | 4.1.2.48, 4.1.2.49, 4.1.2.5 | rti:DC20_09510 | -
Threonine Aldolase | L-Threonine <-> Glycine + Acetaldehyde | cytosol | 4.1.2.5 | rti:DC20_09510 | -
Acetyl-Coa:Glycine C-Acetyltransferase | Acetyl-CoA + Glycine <-> CoA + L-2-Amino-acetoacetate | cytosol | 2.3.1.29 | lwi:UE46_03345 | -
L-Threonine:NAD+ oxidoreductase | NAD + L-Threonine <-> L-2-Amino-acetoacetate + NADH + H+ | cytosol | 1.1.1.103 | fek:C1H87_02770 | -
Arginine-Glycine Transamidinase | Glycine + L-Arginine <-> Glycocyamine + Ornithine | cytosol | 2.1.4.1 | pmad:BAY61_05430 | -
L-Serine Hydro-Lyase (Adding Hydrogen Sulfide, L-Cysteine-Forming) | L-Serine + H+ + H2S <-> H2O + L-Cysteine | cytosol | 4.2.1.22 | gau:GAU_3907 | -
CYSTATHIONINE-BETA-SYNTHASE-RXN | L-Serine + Homocysteine <-> (2R)-2-azaniumyl-4-{[(2R)-2-azaniumyl-2-carboxylatoethyl]sulfanyl}butanoate + H2O | cytosol | 4.2.1.22 | gau:GAU_3907 | -
Tryptophan Synthase | L-Serine + Indoleglycerol phosphate <-> H2O + L-Tryptophan + Glyceraldehyde3-phosphate | cytosol | 4.2.1.20 | lsg:lse_1549 or lwe:lwe1643 | -
Phosphoglycerate Dehydrogenase | NAD + 3-Phosphoglycerate <-> 3-Phosphonooxypyruvate + NADH + H+ | cytosol | 1.1.1.95 | lin:lin2956 | -
3Php Transaminase | 2-Oxoglutarate + phosphoserine <-> L-Glutamate + 3-Phosphonooxypyruvate | cytosol | 2.6.1.52 | lsg:lse_2706 | -
D-Glycerate Dehydrogenase | NADP + Glycerate <-> NADPH + H+ + Hydroxypyruvate | cytosol | 1.1.1.79, 1.1.1.81 | actn:L083_2737 | -
D-Glycerate Dehydrogenase | NAD + Glycerate <-> NADH + H+ + Hydroxypyruvate | cytosol | 1.1.1.26, 1.1.1.29, 1.1.1.81 | actn:L083_2737 | -
ATP:L-homoserine O-phosphotransferase | ATP + L-Homoserine -> ADP + H+ + O-Phospho-L-homoserine | cytosol | 2.7.1.39 | lia:JL58_13140 | -
O-Phospho-L-homoserine phospho-lyase (adding water) | O-Phospho-L-homoserine + H2O -> L-Threonine + Phosphate | cytosol | 4.2.3.1, 4.2.99.2 | ppac:PAP_09515 or liv:LIV_2456 | -
L-serine dehydratase | L-Threonine -> NH3 + 2-Oxobutyrate | cytosol | 4.3.1.19 | lwi:UE46_06550 or lwi:UE46_03360 | -

Genes: mamo:A6B35_32655, sace:GIY23_15095, lmon:LMOSLCC2376_1773, lwi:UE46_06550, lmo:lmo1813, lwi:UE46_03360, lmoe:BN418_1273, lin:lin1408, lwi:UE46_08615, lin:lin2473, lmh:LMHCC_1132, lin:lin1198, lsg:lse_1266, liv:LIV_1300, lii:JL52_12910, aji:C0Z10_10315, ppac:PAP_09515, liv:LIV_2456, gtn:GTNG_2272, bsy:I653_06750, obj:EIO64_02585, lmn:LM5578_1578, kci:CKCE_0405, gau:GAU_3907, rti:DC20_09510, fek:C1H87_02770, lin:lin2956, lsg:lse_1549, lwe:lwe1643, lsg:lse_2706, actn:L083_2737, lmo:lmo2547, lwi:UE46_03345, lia:JL58_13140, pmad:BAY61_05430

Subsystem: Glycine, serine and threonine metabolism